Alanine and Aspartate Metabolism in Streptomyces coelicolor A3(2)
Subsystem of Slividans (jrvalverde/adyn), a genome-scale metabolic model of Streptomyces coelicolor A3(2). It holds 8 reactions and 11 genes.

1. L-alanine dehydrogenase (ALAD_L), EC 4.3.1.17
   H2O + NAD+ + L-Alanine → H+ + NADH + Ammonium + Pyruvate  (cytoplasm)
   Genes: SCO1773

2. L-alanine transaminase (ALATA_L), EC 2.6.1.2
   L-Alanine + 2-Oxoglutarate ⇌ Pyruvate + L-Glutamate  (cytoplasm)
   Genes: SCO4984 or SCO6222

3. 3-Aminopropanoate:2-oxoglutarate aminotransferase (APAT2r), EC 2.6.1.19
   2-Oxoglutarate + beta-Alanine ⇌ L-Glutamate + Malonate semialdehyde  (cytoplasm)
   Genes: SCO5676 or SCO7034 or SCO3622

4. aspartate transaminase (ASPTA), EC 2.6.1.1
   2-Oxoglutarate + L-Aspartate ⇌ L-Glutamate + Oxaloacetate  (cytoplasm)
   Genes: SCO4645 or SCO3658

5. alanine racemase (ALAR), EC 5.1.1.1
   L-Alanine ⇌ D-Alanine  (cytoplasm)
   Genes: SCO4745

6. L-asparaginase (ASNN), EC 3.5.1.1
   H2O + L-Asparagine → Ammonium + L-Aspartate  (cytoplasm)

7. asparagine synthase (glutamine-hydrolysing) (ASNS1), EC 6.3.5.4
   H2O + L-Aspartate + ATP + L-Glutamine → H+ + L-Glutamate + L-Asparagine + AMP + Diphosphate  (cytoplasm)
   Genes: SCO0386

8. L-aspartate oxidase (ASPO1), EC 1.4.3.16
   H2O + O2 + L-Aspartate → Ammonium + Hydrogen peroxide + Oxaloacetate  (cytoplasm)
   Genes: SCO3382